17514 (SBRG/Pseudomonas_putida_GEMs): Murein Biosynthesis
Organism: an organism or community that the file does not name
15 reactions and 11 genes.
The model file names no subsystems; reactions are grouped by the subsystem or pathway that their identifiers have in BiGG, VMH, KEGG or MetaCyc, so a group may be only a fragment of its pathway.

1. murein polymerizing transglycosylase (MPTG)
   2 Undecaprenyl-diphospho-N-acetylmuramoyl-(N-acetylglucosamine)-L-ala-D-glu-meso-2,6-diaminopimeloyl-D-ala-D-ala [cytosol] → 2 H+ [cytosol] + Two linked disacharide pentapeptide murein units (uncrosslinked, middle of chain) [compartment p] + 2 Undecaprenyl diphosphate [cytosol]
   Genes: (PP_0572 and PP_1336 and PP_0601) or (PP_4683 and PP_1336 and PP_0601) or (PP_5084 and PP_1336 and PP_0601) or (PP_5107 and PP_1336 and PP_0601)
   MetaNetX MNXR101731

2. murein crosslinking transpeptidase 1A A2pm D ala periplasm (MCTP1App)
   Two linked disacharide pentapeptide murein units (uncrosslinked, middle of chain) → D-Alanine + Two disacharide linked murein units, pentapeptide crosslinked tetrapeptide (A2pm->D-ala) (middle of chain)  (compartment p)
   Genes: PP_5084 or PP_4683 or PP_3741 or PP_4807 or PP_1331

3. murein D D carboxypeptidase murein5px4p periplasm (MDDCP1pp), EC 3.4.16.4
   H2O + Two disacharide linked murein units, pentapeptide crosslinked tetrapeptide (A2pm->D-ala) (middle of chain) → D-Alanine + Two disacharide linked murein units, tetrapeptide corsslinked tetrapeptide (A2pm->D-ala) (middle of chain)  (compartment p)
   Genes: PP_4803 or PP_2098

4. murein L D carboxypeptidase murein5px4p periplasm (MLDCP1App), EC 3.4.17.13
   H2O + Two disacharide linked murein units, pentapeptide crosslinked tetrapeptide (A2pm->D-ala) (middle of chain) → D-Alanyl-D-alanine + Two disacharide linked murein units, tripeptide crosslinked tetrapeptide (A2pm->D-ala) (middle of chain)  (compartment p)

5. murein crosslinking transpeptidase 1B A2pm A2pm periplasm (MCTP1Bpp)
   Two linked disacharide pentapeptide murein units (uncrosslinked, middle of chain) → D-Alanyl-D-alanine + Two disacharide linked murein units, pentapeptide corsslinked tripeptide (A2pm->A2pm) (middle of chain)  (compartment p)
   Genes: PP_5084 or PP_4683

6. murein L D carboxypeptidase murein5px3p periplasm (MLDCP3App), EC 3.4.17.13
   H2O + Two disacharide linked murein units, pentapeptide corsslinked tripeptide (A2pm->A2pm) (middle of chain) → D-Alanyl-D-alanine + Two disacharide linked murein units, tripeptide crosslinked tripeptide (A2pm->A2pm) (middle of chain)  (compartment p)

7. murein D D carboxypeptidase murein5p5p periplasm (MDDCP3pp), EC 3.4.16.4
   H2O + Two linked disacharide pentapeptide murein units (uncrosslinked, middle of chain) → D-Alanine + Two linked disacharide pentapeptide and tetrapeptide murein units (uncrosslinked, middle of chain)  (compartment p)
   Genes: PP_2098 or PP_4803

8. murein D D carboxypeptidase murein5p4p periplasm (MDDCP4pp), EC 3.4.16.4
   H2O + Two linked disacharide pentapeptide and tetrapeptide murein units (uncrosslinked, middle of chain) → D-Alanine + Two linked disacharide tetrapeptide murein units (uncrosslinked, middle of chain)  (compartment p)
   Genes: PP_4803 or PP_2098

9. murein L D carboxypeptidase murein4p4p periplasm (MLDCP1Bpp), EC 3.4.17.13
   H2O + Two linked disacharide tetrapeptide murein units (uncrosslinked, middle of chain) → D-Alanine + Two linked disacharide tetrapeptide and tripeptide murein units (uncrosslinked, middle of chain)  (compartment p)

10. murein L D carboxypeptidase murein4p3p periplasm (MLDCP2Bpp), EC 3.4.17.13
   H2O + Two linked disacharide tetrapeptide and tripeptide murein units (uncrosslinked, middle of chain) → D-Alanine + Two linked disacharide tripeptide murein units (uncrosslinked, middle of chain)  (compartment p)

11. murein L D carboxypeptidase murein5p5p periplasm (MLDCP2App), EC 3.4.17.13
   H2O + Two linked disacharide pentapeptide murein units (uncrosslinked, middle of chain) → D-Alanyl-D-alanine + Two linked disacharide pentapeptide and tripeptide murein units (uncrosslinked, middle of chain)  (compartment p)

12. murein D D carboxypeptidase murein5p3p periplasm (MDDCP5pp), EC 3.4.16.4
   H2O + Two linked disacharide pentapeptide and tripeptide murein units (uncrosslinked, middle of chain) → D-Alanine + Two linked disacharide tetrapeptide and tripeptide murein units (uncrosslinked, middle of chain)  (compartment p)
   Genes: PP_2098 or PP_4803

13. murein polymerizing transglycosylase 2 three linked units (MPTG2)
   Two linked disacharide pentapeptide murein units (uncrosslinked, middle of chain) [compartment p] + Undecaprenyl-diphospho-N-acetylmuramoyl-(N-acetylglucosamine)-L-ala-D-glu-meso-2,6-diaminopimeloyl-D-ala-D-ala [cytosol] → H+ [cytosol] + Three linked disacharide pentapeptide murein units (uncrosslinked, middle of chain) [compartment p] + Undecaprenyl diphosphate [cytosol]
   Genes: (PP_0572 and PP_1336 and PP_0601) or (PP_4683 and PP_1336 and PP_0601) or (PP_5084 and PP_1336 and PP_0601) or (PP_5107 and PP_1336 and PP_0601)
   MetaNetX MNXR101732

14. murein crosslinking transpeptidase 1A A2pm D ala periplasm (MCTP2App)
   Three linked disacharide pentapeptide murein units (uncrosslinked, middle of chain) → 2 D-Alanine + Three disacharide linked murein units (pentapeptide crosslinked tetrapeptide (A2pm->D-ala) tetrapeptide corsslinked tetrapeptide (A2pm->D-ala)) (middle of chain)  (compartment p)
   Genes: PP_1331 or PP_5084 or PP_3741 or PP_4683

15. murein D D carboxypeptidase murein5px4px4p periplasm (MDDCP2pp), EC 3.4.16.4
   H2O + Three disacharide linked murein units (pentapeptide crosslinked tetrapeptide (A2pm->D-ala) tetrapeptide corsslinked tetrapeptide (A2pm->D-ala)) (middle of chain) → D-Alanine + Three disacharide linked murein units (tetrapeptide crosslinked tetrapeptide (A2pm->D-ala) & tetrapeptide corsslinked tetrapeptide (A2pm->D-ala)) (middle of chain)  (compartment p)
   Genes: PP_2098 or PP_4803

Genes: PP_5084, PP_4683, PP_3741, PP_4807, PP_1331, PP_4803, PP_2098, PP_0572, PP_1336, PP_0601, PP_5107